Galactose metabolism - Pseudomonas alvandae B21-020
KEGG pathway pcas00052
Organism: Pseudomonas alvandae B21-020 (Prokaryotes > Bacteria > other Gammaproteobacteria > Pseudomonas)
Projected from a reference pathway through KEGG orthologs, so not all of it need apply to this organism.
Class: Metabolism > Carbohydrate metabolism

Galactonate degradation, De Ley-Doudoroff pathway, galactonate => glycerate-3P (module M00552, complete in this genome)
1. D-Galactonate => 2-Dehydro-3-deoxy-D-galactonate. D-Galactonate <=> 2-Dehydro-3-deoxy-D-galactonate + H2O (R03033, EC 4.2.1.6). Catalysed by galactonate dehydratase: dgoD (LOY40_08400).
2. 2-Dehydro-3-deoxy-D-galactonate => 2-Dehydro-3-deoxy-6-phospho-D-galactonate. ATP + 2-Dehydro-3-deoxy-D-galactonate <=> ADP + 2-Dehydro-3-deoxy-6-phospho-D-galactonate (R03387, EC 2.7.1.58). Catalysed by 2-dehydro-3-deoxygalactonokinase: LOY40_08390.
3. 2-Dehydro-3-deoxy-6-phospho-D-galactonate => D-Glyceraldehyde 3-phosphate. 2-Dehydro-3-deoxy-6-phospho-D-galactonate <=> Pyruvate + D-Glyceraldehyde 3-phosphate (R01064, EC 4.1.2.21). Catalysed by 2-dehydro-3-deoxyphosphogalactonate aldolase: LOY40_08395.
4. D-Glyceraldehyde 3-phosphate => 3-Phospho-D-glyceroyl phosphate. D-Glyceraldehyde 3-phosphate + Orthophosphate + NAD+ <=> 3-Phospho-D-glyceroyl phosphate + NADH + H+ (R01061, EC 1.2.1.12). Catalysed by glyceraldehyde 3-phosphate dehydrogenase (phosphorylating): LOY40_09375, gap (LOY40_22340).
5. 3-Phospho-D-glyceroyl phosphate => 3-Phospho-D-glycerate. ATP + 3-Phospho-D-glycerate <=> ADP + 3-Phospho-D-glyceroyl phosphate (R01512, EC 2.7.2.3). Catalysed by phosphoglycerate kinase: LOY40_27035.

Galactose degradation, Leloir pathway, galactose => alpha-D-glucose-1P (module M00632, partly present)
1. D-Galactose <=> alpha-D-Galactose (R10619, EC 5.1.3.3). Catalysed by aldose 1-epimerase: LOY40_10360, LOY40_10930.
2. alpha-D-Galactose => alpha-D-Galactose 1-phosphate. Reaction R01092. No gene is listed for this step.
3. alpha-D-Galactose 1-phosphate + UDP-glucose <=> UDP-alpha-D-galactose + D-Glucose 1-phosphate. Reaction R00955. No gene is listed for this step.
4. UDP-alpha-D-galactose <=> UDP-glucose. UDP-glucose <=> UDP-alpha-D-galactose (R00291, EC 5.1.3.2). Catalysed by UDP-glucose 4-epimerase: LOY40_25790.

Further reactions
Galactitol => D-Tagatose. Galactitol + NAD+ <=> D-Tagatose + NADH + H+ (R02928, EC 1.1.1.16). Catalysed by galactitol 2-dehydrogenase / sorbitol dehydrogenase: LOY40_14575.
D-Galactose => D-Galactono-1,4-lactone. D-Galactose + NAD+ <=> D-Galactono-1,4-lactone + NADH + H+ (R01094, EC 1.1.1.48). Catalysed by D-galactose 1-dehydrogenase: LOY40_15640.
D-Galactose => D-Galactono-1,4-lactone. D-Galactose + NADP+ <=> D-Galactono-1,4-lactone + NADPH + H+ (R01097, EC 1.1.1.48). Catalysed by D-galactose 1-dehydrogenase: LOY40_15640.
alpha-D-Glucose <=> alpha-D-Glucose 6-phosphate. ATP + alpha-D-Glucose <=> ADP + alpha-D-Glucose 6-phosphate (R01786, EC 2.7.1.2). Catalysed by glucokinase: LOY40_22330.
Sucrose => D-Glucose + D-Fructose. Sucrose + H2O <=> D-Fructose + D-Glucose (R00801, EC 3.2.1.20, 3.2.1.26). Catalysed by alpha-glucosidase: LOY40_15110, LOY40_25850; beta-fructofuranosidase: LOY40_15970.
Raffinose => Melibiose. Raffinose + H2O <=> Melibiose + D-Fructose (R02410, EC 3.2.1.26). Catalysed by beta-fructofuranosidase: LOY40_15970.
Stachyose => D-Gal alpha 1->6D-Gal alpha 1->6D-Glucose. Stachyose + H2O <=> D-Gal alpha 1->6D-Gal alpha 1->6D-Glucose + D-Fructose (R03635, EC 3.2.1.26). Catalysed by beta-fructofuranosidase: LOY40_15970.
D-Glucose 1-phosphate <=> UDP-glucose. UTP + D-Glucose 1-phosphate <=> Diphosphate + UDP-glucose (R00289, EC 2.7.7.9). Catalysed by UTP--glucose-1-phosphate uridylyltransferase: galU (LOY40_11295).
D-Glucose 1-phosphate <=> alpha-D-Glucose 6-phosphate (R00959, EC 5.4.2.2). Catalysed by phosphoglucomutase: pgm (LOY40_13290).

Modules complete in this genome
Galactonate degradation, De Ley-Doudoroff pathway, galactonate => glycerate-3P (M00552)
